Glycerophospholipid metabolism in Gardnerella vaginalis
Subsystem of 2702.101 (emmamglass/Gardnerella_Pangenome), a genome-scale metabolic model of Gardnerella vaginalis. It holds 8 reactions and 6 genes.
The model file names no subsystems; reactions are grouped by the subsystem or pathway that their identifiers have in BiGG, VMH, KEGG or MetaCyc, so a group may be only a fragment of its pathway.
The model names genes by KEGG entries, such as gva:HMPREF0424_1234. These are probably homologs, not this organism's own genes.

1. 1.1.1.8-RXN, EC 1.1.1.94
   NAD + Glycerol-3-phosphate <-> NADH + H+ + Glycerone-phosphate  (cytosol)
   Genes: gva:HMPREF0424_1234

2. Glycerol-3-Phosphate Dehydrogenase (Nad(P)+)-(Nadp), EC 1.1.1.94
   NADP + Glycerol-3-phosphate <-> NADPH + H+ + Glycerone-phosphate  (cytosol)
   Genes: gva:HMPREF0424_1234

3. Phsophatidyl-L-serine carboxy-lyase, EC 4.1.1.65
   ps_BS + H+ <-> Phosphatidylethanolamine + CO2  (cytosol)
   Genes: tts:Ththe16_1193

4. CTP:phosphatidate cytidyltransferase, EC 2.7.7.41
   CTP + 1,2-diacyl-sn-glycerol 3-phosphate <-> PPi + CDP-diacylglycerol  (cytosol)
   Genes: gva:HMPREF0424_0805

5. CDPdiacylglycerol:sn-glycerol-3-phosphate 3-phosphatidyltransferase, EC 2.7.8.5
   Glycerol-3-phosphate + CDP-diacylglycerol <-> CMP + Phosphatidylglycerophosphate + H+  (cytosol)
   Genes: gvg:HMPREF0421_20870 or gva:HMPREF0424_0840

6. Cdp-Diacylglycerol:Phosphatidylglycerol 3-Phosphatidyltransferase, EC 2.7.8.-
   Phosphatidylglycerol + CDP-diacylglycerol <-> Cardiolipin + CMP + H+  (cytosol)
   Genes: gvg:HMPREF0421_20814

7. 2,3-bis-(O-phytany)l-sn-glycerol 1-phosphate:NAD+ oxidoreductase, EC 1.3.1.101
   2,3-Bis-O-(geranylgeranyl)glycerol 1-phosphate + 8 NADH + 8 H+ -> (2S)-2,3-bis{[(3R,7R,11R)-3,7,11,15-tetramethylhexadecyl]oxy}propyl phosphate + 8 NAD  (cytosol)

8. 2,3-bis-(O-phytanyl)-sn-glycerol 1-phosphate:acceptor oxidoreductase, EC 1.3.99.34
   A + (2S)-2,3-bis{[(3R,7R,11R)-3,7,11,15-tetramethylhexadecyl]oxy}propyl phosphate <-> 2,3-Bis-O-(geranylgeranyl)glycerol 1-phosphate + AH2  (cytosol)

Genes: gvg:HMPREF0421_20870, gva:HMPREF0424_0840, gva:HMPREF0424_1234, tts:Ththe16_1193, gvg:HMPREF0421_20814, gva:HMPREF0424_0805